One subsystem of v4.1.2 (Halion1/dFBA-Y.lipo), a genome-scale metabolic model of Yarrowia lipolytica: 3 reactions.

1. diglyceride transport, cytoplasm-ER membrane
   diglyceride [cytoplasm] <=> diglyceride [endoplasmic reticulum membrane]
   Note: Collapsed lipid metabolism

2. 1-phosphatidyl-1D-myo-inositol transport, cytoplasm-ER membrane
   1-phosphatidyl-1D-myo-inositol [cytoplasm] <=> 1-phosphatidyl-1D-myo-inositol [endoplasmic reticulum membrane]
   Note: Collapsed lipid metabolism

3. linoleoyl-CoA transport, cytoplasm-ER membrane
   linoleoyl-CoA [cytoplasm] <=> linoleoyl-CoA [endoplasmic reticulum membrane]
   Note: Manual curation from iYali4

Subsystem: Transport, ER membrane